One subsystem of Gut microbiome atlas model msp_1628, a genome-scale metabolic model of Lachnoclostridium sp. An118 (metagenomic species pangenome msp_1628): 8 reactions.
The model file names no subsystems; reactions are grouped by the subsystem or pathway that their identifiers have in BiGG, VMH, KEGG or MetaCyc, so a group may be only a fragment of its pathway.

reaction | equation | compartment | EC | gene rule | PMID
2-Acetolactate pyruvate-lyase (carboxylating) | 2 Pyruvate + H+ => CO2 + ALCTT | cytosol | 2.2.1.6, 4.1.3.18 | - | -
2,3-Dihydroxy-3-methylbutanoate:NADP+ oxidoreductase (isomerizing) | NADPH + H+ + ALCTT => NADP + 2,3-Dihydroxy-isovalerate | cytosol | 1.1.1.86 | - | -
2,3-Dihydroxy-3-methylbutanoate hydro-lyase | 2,3-Dihydroxy-isovalerate => H2O + 3-Methyl-2-oxobutanoate | cytosol | 4.2.1.9 | - | -
(R)-Pantoate:NADP+ 2-oxidoreductase | NADPH + H+ + 2-Dehydropantoate => NADP + Pantoate | cytosol | 1.1.1.169 | - | -
N-[(R)-4'-Phosphopantothenoyl]-L-cysteine carboxy-lyase | H+ + (R)-4'-Phosphopantothenoyl-L-cysteine => CO2 + Phosphopantetheine | cytosol | 4.1.1.36 | - | -
ATP:pantetheine-4'-phosphate adenylyltransferase | ATP + Phosphopantetheine <=> PPi + Dephospho-CoA | cytosol | 2.7.7.3 | - | -
ATP:dephospho-CoA 3'-phosphotransferase | ATP + Dephospho-CoA => ADP + CoA | cytosol | 2.7.1.24 | - | -
ATP:pantothenate 4'-phosphotransferase | ATP + PAN => ADP + 4-phosphopantothenate | cytosol | 2.7.1.33 | - | -

Subsystem: Pantothenate and CoA biosynthesis